KBase model GCF_001021025.1: Propanoate metabolism
Organism: Corynebacterium epidermidicanis
7 reactions and 6 genes.
The model file names no subsystems; reactions are grouped by the subsystem or pathway that their identifiers have in BiGG, VMH, KEGG or MetaCyc, so a group may be only a fragment of its pathway.

1. 2-Methyl-3-oxopropanoate:NAD+ oxidoreductase (CoA-propanoylating) (rxn00671_c0), EC 1.2.1.27
   NAD + CoA + 3-Oxo-2-methylpropanoate ⇌ NADH + CO2 + Propionyl-CoA  (cytosol)
   Genes: CEPID_RS01960
   KEGG R00922

2. propanoyl-CoA:formate C-propanoyltransferase (rxn04794_c0), EC 2.3.1.-, 2.3.1.54
   CoA + 2-Oxobutyrate ⇌ Formate + Propionyl-CoA  (cytosol)
   Genes: CEPID_RS05975 and CEPID_RS05980
   KEGG R06987

3. propanoyl-CoA:phosphate propanoyltransferase (rxn00670_c0), EC 2.3.1.-, 2.3.1.222, 2.3.1.8
   Phosphate + Propionyl-CoA ⇌ CoA + Propionyl phosphate  (cytosol)
   Genes: CEPID_RS01620
   KEGG R00921

4. ATP:propanoate phosphotransferase (rxn00985_c0), EC 2.7.2.1, 2.7.2.15
   ATP + Propionate ⇌ ADP + Propionyl phosphate  (cytosol)
   Genes: CEPID_RS01625
   KEGG R01353

5. Propanoate:CoA ligase (ADP-forming) (rxn00669_c0), EC 6.2.1.13
   ATP + CoA + Propionate ⇌ ADP + Phosphate + Propionyl-CoA  (cytosol)
   Genes: CEPID_RS11070
   KEGG R00920

6. ATP:propanoate adenylyltransferase (rxn00986_c0), EC 6.2.1.1, 6.2.1.17
   PPi + Propionyladenylate → ATP + Propionate  (cytosol)
   Genes: CEPID_RS11070
   KEGG R01354

7. Propionyladenylate:CoA propionyltransferase (rxn00675_c0), EC 6.2.1.1, 6.2.1.17
   CoA + Propionyladenylate → AMP + H+ + Propionyl-CoA  (cytosol)
   Genes: CEPID_RS11070
   KEGG R00926

Genes: CEPID_RS01960, CEPID_RS05975, CEPID_RS05980, CEPID_RS01620, CEPID_RS11070, CEPID_RS01625